Cardiolipin Biosynthesis CL(a-15:0/a-17:0/a-17:0/i-24:0) (SMP0419352)

Organism: Mus musculus
Category: Metabolite Pathway / Metabolic

Description
Cardiolipin (CL) is an important component of the inner mitochondrial membrane where it constitutes about 20% of the total lipid composition. It is essential for the optimal function of numerous enzymes that are involved in mitochondrial energy metabolism (Wikipedia). Cardiolipin biosynthesis occurs mainly in the mitochondria, but there also exists an alternative synthesis route for CDP-diacylglycerol that takes place in the endoplasmic reticulum. This second route may supplement this pathway. All membrane-localized enzymes are coloured dark green in the image. First, dihydroxyacetone phosphate (or glycerone phosphate) from glycolysis is used by the cytosolic enzyme glycerol-3-phosphate dehydrogenase [NAD(+)] to synthesize sn-glycerol 3-phosphate. Second, the mitochondrial outer membrane enzyme glycerol-3-phosphate acyltransferase esterifies an acyl-group to the sn-1 position of sn-glycerol 3-phosphate to form 1-acyl-sn-glycerol 3-phosphate (lysophosphatidic acid or LPA). Third, the enzyme 1-acyl-sn-glycerol-3-phosphate acyltransferase converts LPA into phosphatidic acid (PA or 1,2-diacyl-sn-glycerol 3-phosphate) by esterifying an acyl-group to the sn-2 position of the glycerol backbone. PA is then transferred to the inner mitochondrial membrane to continue cardiolipin synthesis. Fourth, magnesium-dependent phosphatidate cytidylyltransferase catalyzes the conversion of PA into CDP-diacylglycerol. Fifth, CDP-diacylglycerol--glycerol-3-phosphate 3-phosphatidyltransferase synthesizes phosphatidylglycerophosphate (PGP). Sixth, phosphatidylglycerophosphatase and protein-tyrosine phosphatase dephosphorylates PGP to form phosphatidylglycerol (PG). Last, cardiolipin synthase catalyzes the synthesis of cardiolipin by transferring a phosphatidyl group from a second CDP-diacylglycerol to PG. It requires a divalent metal cation cofactor.

Reactions among these elements
1. Dihydroxyacetone phosphate + NADH => Glycerol 3-phosphate + NAD; enzyme: Glycerol-3-phosphate dehydrogenase [NAD(+)], cytoplasmic (Gpd1)

Proteins
Glycerol-3-phosphate dehydrogenase [NAD(+)], cytoplasmic (Gpd1, P13707); Glycerol-3-phosphate dehydrogenase [NAD(+)], cytoplasmic (Gpd1, Q5DTS5); 1-Acyl-sn-glycerol-3-phosphate acyltransferase epsilon (Agpat5, Q9D1E8); 1-acyl-sn-glycerol-3-phosphate acyltransferase epsilon (Agpat5, Q8CGN6); Phosphatidate cytidylyltransferase 2 (Cds2, Q99L43); Phosphatidate cytidylyltransferase 2 (Cds2, Q6NSU1); CDP-diacylglycerol--glycerol-3-phosphate 3-phosphatidyltransferase, mitochondrial (Pgs1, Q8BHF7); CDP-diacylglycerol--glycerol-3-phosphate 3-phosphatidyltransferase, mitochondrial (Pgs1, Q8R4R7); Phosphatidylglycerophosphatase and protein-tyrosine phosphatase 1 (Ptpmt1, Q66GT5); Phosphatidylglycerophosphatase and protein-tyrosine phosphatase 1 (Ptpmt1, Q9D622); Glycerol-3-phosphate acyltransferase; Cardiolipin synthase

Genes in the diagram
Gpam, Crls1

Metabolites
Anteisoheptadecanoyl-CoA; Anteisopentadecanoyl-CoA; CDP-DG(a-15:0/a-17:0); CDP-DG(a-17:0/i-24:0); Coenzyme A; Cytidine monophosphate; Cytidine triphosphate; Dihydroxyacetone phosphate; Glycerol 3-phosphate; Hydrogen Ion; NAD; NADH; PG(16:0/16:0); Phosphate; Pyrophosphate; Water

References
PMID 3027100, PMID 3755721, PMID 3015943, PMID 1721057, PMID 16682971, PMID 16141072